Cardiolipin Biosynthesis CL(a-13:0/a-25:0/a-17:0/a-15:0)[rac] (SMP0371382)

Organism: Homo sapiens
Category: Metabolite Pathway / Metabolic

Summary
Cardiolipin (CL) is an important component of the inner mitochondrial membrane where it constitutes about 20% of the total lipid composition. It is essential for the optimal function of numerous enzymes that are involved in mitochondrial energy metabolism (Wikipedia). Cardiolipin biosynthesis occurs mainly in the mitochondria, but there also exists an alternative synthesis route for CDP-diacylglycerol that takes place in the endoplasmic reticulum. This second route may supplement this pathway. All membrane-localized enzymes are coloured dark green in the image. First, dihydroxyacetone phosphate (or glycerone phosphate) from glycolysis is used by the cytosolic enzyme glycerol-3-phosphate dehydrogenase [NAD(+)] to synthesize sn-glycerol 3-phosphate. Second, the mitochondrial outer membrane enzyme glycerol-3-phosphate acyltransferase esterifies an acyl-group to the sn-1 position of sn-glycerol 3-phosphate to form 1-acyl-sn-glycerol 3-phosphate (lysophosphatidic acid or LPA). Third, the enzyme 1-acyl-sn-glycerol-3-phosphate acyltransferase converts LPA into phosphatidic acid (PA or 1,2-diacyl-sn-glycerol 3-phosphate) by esterifying an acyl-group to the sn-2 position of the glycerol backbone. PA is then transferred to the inner mitochondrial membrane to continue cardiolipin synthesis. Fourth, magnesium-dependent phosphatidate cytidylyltransferase catalyzes the conversion of PA into CDP-diacylglycerol. Fifth, CDP-diacylglycerol--glycerol-3-phosphate 3-phosphatidyltransferase synthesizes phosphatidylglycerophosphate (PGP). Sixth, phosphatidylglycerophosphatase and protein-tyrosine phosphatase dephosphorylates PGP to form phosphatidylglycerol (PG). Last, cardiolipin synthase catalyzes the synthesis of cardiolipin by transferring a phosphatidyl group from a second CDP-diacylglycerol to PG. It requires a divalent metal cation cofactor.

Reactions among these elements
1. Dihydroxyacetone phosphate + NADH => Glycerol 3-phosphate + NAD; enzyme: Glycerol-3-phosphate dehydrogenase [NAD(+)], cytoplasmic (GPD1)
2. Anteisotridecanoyl-CoA + Glycerol 3-phosphate => Coenzyme A + LysoPA(a-13:0/0:0); enzyme: Glycerol-3-phosphate acyltransferase (GPAM)
3. LysoPA(a-13:0/0:0) + Anteisopentacosanoyl-CoA => PA(a-13:0/a-25:0) + Coenzyme A; enzyme: 1-Acyl-sn-glycerol-3-phosphate acyltransferase epsilon (AGPAT5)
4. Cytidine triphosphate + PA(a-13:0/a-25:0) => Pyrophosphate + CDP-DG(a-13:0/a-25:0); enzyme: Phosphatidate cytidylyltransferase 2 (CDS2)
5. CDP-DG(a-13:0/a-25:0) + Glycerol 3-phosphate => PGP(a-13:0/a-25:0) + Cytidine monophosphate; enzyme: CDP-diacylglycerol--glycerol-3-phosphate 3-phosphatidyltransferase, mitochondrial (PGS1)

Proteins
Glycerol-3-phosphate dehydrogenase [NAD(+)], cytoplasmic (GPD1, P21695); 1-Acyl-sn-glycerol-3-phosphate acyltransferase epsilon (AGPAT5, Q9NUQ2); Phosphatidate cytidylyltransferase 2 (CDS2, O95674); CDP-diacylglycerol--glycerol-3-phosphate 3-phosphatidyltransferase, mitochondrial (PGS1, Q32NB8); Phosphatidylglycerophosphatase and protein-tyrosine phosphatase 1 (PTPMT1, Q8WUK0); Cardiolipin synthase (CRLS1, Q9UJA2); Glycerol-3-phosphate acyltransferase

Genes in the diagram
GPAM

Metabolites
Anteisopentacosanoyl-CoA; Anteisotridecanoyl-CoA; CDP-DG(a-13:0/a-25:0); CDP-DG(a-17:0/a-15:0); Coenzyme A; Cytidine monophosphate; Cytidine triphosphate; Dihydroxyacetone phosphate; Glycerol 3-phosphate; Hydrogen Ion; LysoPA(a-13:0/0:0); NAD; NADH; PA(a-13:0/a-25:0); PG(16:0/16:0); PGP(a-13:0/a-25:0); Phosphate; Pyrophosphate; Water

References
PMID 16678169, PMID 21173190, PMID 22409430, PMID 18238778, PMID 24549054, PMID 7772607, PMID 14702039, PMID 17974005